One subsystem of AGORA2 Enterobacter aerogenes EA1509E, a genome-scale metabolic model of Enterobacter aerogenes EA1509E, version 2.01: 4 reactions and 6 genes.

- 7alpha,12alpha-Dihydroxy-3-oxochol-4-enoate <-> H2O + 12alpha-Hydroxy-3-oxochola-4,6-dienoate in the cytosol. 7alpha,12alpha-dihydroxy-3-oxochol-4-enoate hydro-lyase, encoded by eno [WP_015369968.1].
- Glycodeoxycholic Acid + H2O -> deoxycholic acid + Glycine + H+ in the periplasm. Glycodeoxycholate hydrolysis by bile salt hydrolase (EC 3.5.1.24), periplasmatic, no gene assigned.
- 3alpha,7alpha,12alpha,24-Tetrahydroxy-5beta-cholestanoyl-CoA + NAD+ <-> 3alpha,7alpha,12alpha-trihydroxy-24-oxo-5beta-cholestan-26-oyl-CoA(4-) + H+ + NADH in the cytosol. rxn03289, encoded by EAEROS_RS01445 or WP_015366935.1 or EAEROS_RS18325 or EAEROS_RS08605 or WP_071596036.1.
- H2O + Taurodeoxycholic acid -> deoxycholic acid + Taurine in the periplasm. Taurodeoxycholate hydrolysis by bile salt hydrolase (EC 3.5.1.24), periplasmatic, no gene assigned.

Subsystem: Bile acid metabolism